AGORA2 Staphylococcus aureus M1044: Fatty acid synthesis
Organism: Staphylococcus aureus M1044
124 reactions and 10 genes.

- 2-methylpropionyl-ACP,isobutyryl-ACP + H+ + Malonyl-[acyl-carrier protein] -> 4-methyl-3-oxo-pentanoyl-ACP + acyl carrier protein + CO2 in the cytosol. 2-methylpropionyl-ACPmalonyl-[acyl-carrier-protein] C-acyltransferase (decarboxylating) (EC 2.3.1.41), encoded by WUU_RS12040 and WUU_RS12035. MetaNetX MNXR47568.
- 4-methyl-3-oxo-pentanoyl-ACP + H+ + NADPH <-> 4-methyl-3-hydroxy-pentanoyl-ACP + NADP+ in the cytosol. 4-methyl-3-oxo-pentanoyl-ACPNADP+ oxidoreductase (EC 1.1.1.100), encoded by WUU_RS13435. MetaNetX MNXR27684.
- 3-methylbutanoyl-ACP,isovaleryl-ACP + H+ + Malonyl-[acyl-carrier protein] -> 5-methyl-3-oxo-hexanoyl-ACP + acyl carrier protein + CO2 in the cytosol. 3-methylbutanoyl-ACPmalonyl-[acyl-carrier-protein] C-acyltransferase (decarboxylating) (EC 2.3.1.41), encoded by WUU_RS12040 and WUU_RS12035. MetaNetX MNXR47561.
- 5-methyl-3-oxo-hexanoyl-ACP + H+ + NADPH <-> 5-methyl-3-hydroxy-hexanoyl-ACP + NADP+ in the cytosol. 5-methyl-3-oxo-hexanoyl-ACPNADP+ oxidoreductase (EC 1.1.1.100), encoded by WUU_RS13435. MetaNetX MNXR27659.
- 5-methyl-3-hydroxy-hexanoyl-ACP -> 5-methyl-trans-hex-2-enoyl-ACP + H2O in the cytosol. 5-methyl-3-hydroxy-hexanoyl-ACP hydro-lyase (EC 4.2.1.59), no gene assigned. MetaNetX MNXR27660.
- 5-methyl-trans-hex-2-enoyl-ACP + H+ + NADH -> 5-methyl-hexanoyl-ACP + NAD+ in the cytosol. 5-methyl-trans-hex-2-enoyl-ACPNAD+ oxidoreductase (A-specific) (EC 1.3.1.9), encoded by WUU_RS12170. MetaNetX MNXR27713.
- 5-methyl-hexanoyl-ACP + H+ + Malonyl-[acyl-carrier protein] -> 7-methyl-3-oxo-octanoyl-ACP + acyl carrier protein + CO2 in the cytosol. 5-methyl-hexanoyl-ACPmalonyl-[acyl-carrier-protein] C-acyltransferase (decarboxylating) (EC 2.3.1.41), encoded by WUU_RS12035 and WUU_RS12040. MetaNetX MNXR47562.
- 7-methyl-3-oxo-octanoyl-ACP + H+ + NADPH <-> 7-methyl-3-hydroxy-octanoyl-ACP + NADP+ in the cytosol. 7-methyl-3-oxo-octanoyl-ACPNADP+ oxidoreductase (EC 1.1.1.100), encoded by WUU_RS13435. MetaNetX MNXR27663.
- 7-methyl-3-hydroxy-octanoyl-ACP -> 7-methyl-trans-oct-2-enoyl-ACP + H2O in the cytosol. 7-methyl-3-hydroxy-octanoyl-ACP hydro-lyase (EC 4.2.1.59), no gene assigned. MetaNetX MNXR27664.
- 7-methyl-trans-oct-2-enoyl-ACP + H+ + NADH -> 7-methyl-octanoyl-ACP + NAD+ in the cytosol. 7-methyl-trans-oct-2-enoyl-ACPNAD+ oxidoreductase (A-specific) (EC 1.3.1.9), encoded by WUU_RS12170. MetaNetX MNXR27714.
- 7-methyl-octanoyl-ACP + H+ + Malonyl-[acyl-carrier protein] -> 9-methyl-3-oxo-decanoyl-ACP + acyl carrier protein + CO2 in the cytosol. 7-methyl-octanoyl-ACPmalonyl-[acyl-carrier-protein] C-acyltransferase (decarboxylating) (EC 2.3.1.41), encoded by WUU_RS12040 and WUU_RS12035. MetaNetX MNXR47563.
- 9-methyl-3-oxo-decanoyl-ACP + H+ + NADPH <-> 9-methyl-3-hydroxy-decanoyl-ACP + NADP+ in the cytosol. 9-methyl-3-oxo-decanoyl-ACPNADP+ oxidoreductase (EC 1.1.1.100), encoded by WUU_RS13435. MetaNetX MNXR27667.
- 9-methyl-3-hydroxy-decanoyl-ACP -> 9-methyl-trans-dec-2-enoyl-ACP + H2O in the cytosol. 9-methyl-3-hydroxy-decanoyl-ACP hydro-lyase (EC 4.2.1.59), no gene assigned. MetaNetX MNXR27668.
- 9-methyl-trans-dec-2-enoyl-ACP + H+ + NADH -> 9-methyl-decanoyl-ACP + NAD+ in the cytosol. 9-methyl-trans-dec-2-enoyl-ACPNAD+ oxidoreductase (A-specific) (EC 1.3.1.9), encoded by WUU_RS12170. MetaNetX MNXR27715.
- 9-methyl-decanoyl-ACP + H+ + Malonyl-[acyl-carrier protein] -> 11-methyl-3-oxo-dodecanoyl-ACP + acyl carrier protein + CO2 in the cytosol. 9-methyl-decanoyl-ACPmalonyl-[acyl-carrier-protein] C-acyltransferase (decarboxylating) (EC 2.3.1.41), encoded by WUU_RS12040 and WUU_RS12035. MetaNetX MNXR47564.
- 11-methyl-3-oxo-dodecanoyl-ACP + H+ + NADPH <-> 11-methyl-3-hydroxy-dodecanoyl-ACP + NADP+ in the cytosol. 11-methyl-3-oxo-dodecanoyl-ACPNADP+ oxidoreductase (EC 1.1.1.100), encoded by WUU_RS13435. MetaNetX MNXR27671.
- 11-methyl-3-hydroxy-dodecanoyl-ACP -> 11-methyl-trans-dodec-2-enoyl-ACP + H2O in the cytosol. 11-methyl-3-hydroxy-dodecanoyl-ACP hydro-lyase (EC 4.2.1.59), no gene assigned. MetaNetX MNXR27672.
- 11-methyl-trans-dodec-2-enoyl-ACP + H+ + NADH -> 11-methyl-dodecanoyl-ACP + NAD+ in the cytosol. 11-methyl-trans-dodec-2-enoyl-ACPNAD+ oxidoreductase (A-specific) (EC 1.3.1.9), encoded by WUU_RS12170. MetaNetX MNXR27716.
- 11-methyl-dodecanoyl-ACP + H+ + Malonyl-[acyl-carrier protein] -> 13-methyl-3-oxo-tetra-decanoyl-ACP + acyl carrier protein + CO2 in the cytosol. 11-methyl-dodecanoyl-ACPmalonyl-[acyl-carrier-protein] C-acyltransferase (decarboxylating) (EC 2.3.1.41), encoded by WUU_RS12035 and WUU_RS12040. MetaNetX MNXR47565.
- 13-methyl-3-oxo-tetra-decanoyl-ACP + H+ + NADPH <-> 13-methyl-3-hydroxy-tetra-decanoyl-ACP + NADP+ in the cytosol. 13-methyl-3-oxo-tetra-decanoyl-ACPNADP+ oxidoreductase (EC 1.1.1.100), encoded by WUU_RS13435. MetaNetX MNXR27675.
- 13-methyl-3-hydroxy-tetra-decanoyl-ACP -> 13-methyl-trans-tetra-dec-2-enoyl-ACP + H2O in the cytosol. 13-methyl-3-hydroxy-tetra-decanoyl-ACP hydro-lyase (EC 4.2.1.59), no gene assigned. MetaNetX MNXR27676.
- 13-methyl-trans-tetra-dec-2-enoyl-ACP + H+ + NADH -> 13-methyl-tetra-decanoyl-ACP + NAD+ in the cytosol. 13-methyl-trans-tetra-dec-2-enoyl-ACPNAD+ oxidoreductase (A-specific) (EC 1.3.1.9), encoded by WUU_RS12170. MetaNetX MNXR27717.
- 13-methyl-tetra-decanoyl-ACP + H+ + Malonyl-[acyl-carrier protein] -> 15-methyl-3-oxo-hexa-decanoyl-ACP + acyl carrier protein + CO2 in the cytosol. 13-methyl-tetra-decanoyl-ACPmalonyl-[acyl-carrier-protein] C-acyltransferase (decarboxylating) (EC 2.3.1.41), encoded by WUU_RS12040 and WUU_RS12035. MetaNetX MNXR47566.
- 15-methyl-3-oxo-hexa-decanoyl-ACP + H+ + NADPH <-> 15-methyl-3-hydroxy-hexa-decanoyl-ACP + NADP+ in the cytosol. 15-methyl-3-oxo-hexa-decanoyl-ACPNADP+ oxidoreductase (EC 1.1.1.100), encoded by WUU_RS13435. MetaNetX MNXR27679.
- 15-methyl-3-hydroxy-hexa-decanoyl-ACP -> 15-methyl-trans-hexa-dec-2-enoyl-ACP + H2O in the cytosol. 15-methyl-3-hydroxy-hexa-decanoyl-ACP hydro-lyase (EC 4.2.1.59), no gene assigned. MetaNetX MNXR27680.
- 15-methyl-trans-hexa-dec-2-enoyl-ACP + H+ + NADH -> 15-methyl-hexa-decanoyl-ACP + NAD+ in the cytosol. 15-methyl-trans-hexa-dec-2-enoyl-ACPNAD+ oxidoreductase (A-specific) (EC 1.3.1.9), encoded by WUU_RS12170. MetaNetX MNXR27718.
- 2-methylbutanoyl-ACP,2-methylbutyryl-ACP + H+ + Malonyl-[acyl-carrier protein] -> 4-methyl-3-oxo-hexanoyl-ACP + acyl carrier protein + CO2 in the cytosol. 4-methyl-3-oxo-hexanoyl-ACPmalonyl-[acyl-carrier-protein] C-acyltransferase (decarboxylating) (EC 2.3.1.41), encoded by WUU_RS12040 and WUU_RS12035. MetaNetX MNXR47554.
- 4-methyl-3-oxo-hexanoyl-ACP + H+ + NADPH <-> 4-methyl-3-hydroxy-hexanoyl-ACP + NADP+ in the cytosol. 4-methyl-3-oxo-hexanoyl-ACPNADP+ oxidoreductase (EC 1.1.1.100), encoded by WUU_RS13435. MetaNetX MNXR27634.
- 4-methyl-3-hydroxy-hexanoyl-ACP -> 4-methyl-trans-hex-2-enoyl-ACP + H2O in the cytosol. 4-methyl-3-hydroxy-hexanoyl-ACP hydro-lyase (EC 4.2.1.59), no gene assigned. MetaNetX MNXR27635.
- 4-methyl-trans-hex-2-enoyl-ACP + H+ + NADH -> 4-methyl-hexanoyl-ACP + NAD+ in the cytosol. 4-methyl-trans-hex-2-enoyl-ACPNAD+ oxidoreductase (A-specific) (EC 1.3.1.9), encoded by WUU_RS12170. MetaNetX MNXR27707.
- 4-methyl-hexanoyl-ACP + H+ + Malonyl-[acyl-carrier protein] -> 6-methyl-3-oxo-octanoyl-ACP + acyl carrier protein + CO2 in the cytosol. 4-methyl-hexanoyl-ACPmalonyl-[acyl-carrier-protein] C-acyltransferase (decarboxylating) (EC 2.3.1.41), encoded by WUU_RS12035 and WUU_RS12040. MetaNetX MNXR47555.
- 6-methyl-3-oxo-octanoyl-ACP + H+ + NADPH <-> 6-methyl-3-hydroxy-octanoyl-ACP + NADP+ in the cytosol. 6-methyl-3-oxo-octanoyl-ACPNADP+ oxidoreductase (EC 1.1.1.100), encoded by WUU_RS13435. MetaNetX MNXR27638.
- 6-methyl-3-hydroxy-octanoyl-ACP -> 6-methyl-trans-oct-2-enoyl-ACP + H2O in the cytosol. 6-methyl-3-hydroxy-octanoyl-ACP hydro-lyase (EC 4.2.1.59), no gene assigned. MetaNetX MNXR27639.
- 6-methyl-trans-oct-2-enoyl-ACP + H+ + NADH -> 6-methyl-octanoyl-ACP + NAD+ in the cytosol. 6-methyl-trans-oct-2-enoyl-ACPNAD+ oxidoreductase (A-specific) (EC 1.3.1.9), encoded by WUU_RS12170. MetaNetX MNXR27708.
- 6-methyl-octanoyl-ACP + H+ + Malonyl-[acyl-carrier protein] -> 8-methyl-3-oxo-decanoyl-ACP + acyl carrier protein + CO2 in the cytosol. 6-methyl-octanoyl-ACPmalonyl-[acyl-carrier-protein] C-acyltransferase (decarboxylating) (EC 2.3.1.41), encoded by WUU_RS12040 and WUU_RS12035. MetaNetX MNXR47556.
- 8-methyl-3-oxo-decanoyl-ACP + H+ + NADPH <-> 8-methyl-3-hydroxy-decanoyl-ACP + NADP+ in the cytosol. 8-methyl-3-oxo-decanoyl-ACPNADP+ oxidoreductase (EC 1.1.1.100), encoded by WUU_RS13435. MetaNetX MNXR27642.
- 8-methyl-3-hydroxy-decanoyl-ACP -> 8-methyl-trans-dec-2-enoyl-ACP + H2O in the cytosol. 8-methyl-3-hydroxy-decanoyl-ACP hydro-lyase (EC 4.2.1.59), no gene assigned. MetaNetX MNXR27643.
- 8-methyl-trans-dec-2-enoyl-ACP + H+ + NADH -> 8-methyl-decanoyl-ACP + NAD+ in the cytosol. 8-methyl-trans-dec-2-enoyl-ACPNAD+ oxidoreductase (A-specific) (EC 1.3.1.9), encoded by WUU_RS12170. MetaNetX MNXR27709.
- 8-methyl-decanoyl-ACP + H+ + Malonyl-[acyl-carrier protein] -> 10-methyl-3-oxo-dodecanoyl-ACP + acyl carrier protein + CO2 in the cytosol. 8-methyl-decanoyl-ACPmalonyl-[acyl-carrier-protein] C-acyltransferase (decarboxylating) (EC 2.3.1.41), encoded by WUU_RS12040 and WUU_RS12035. MetaNetX MNXR47557.
- 10-methyl-3-oxo-dodecanoyl-ACP + H+ + NADPH <-> 10-methyl-3-hydroxy-dodecanoyl-ACP + NADP+ in the cytosol. 10-methyl-3-oxo-dodecanoyl-ACPNADP+ oxidoreductase (EC 1.1.1.100), encoded by WUU_RS13435. MetaNetX MNXR27646.
- 10-methyl-3-hydroxy-dodecanoyl-ACP -> 10-methyl-trans-dodec-2-enoyl-ACP + H2O in the cytosol. 10-methyl-3-hydroxy-dodecanoyl-ACP hydro-lyase (EC 4.2.1.59), no gene assigned. MetaNetX MNXR27647.
- 10-methyl-trans-dodec-2-enoyl-ACP + H+ + NADH -> 10-methyl-dodecanoyl-ACP + NAD+ in the cytosol. 10-methyl-trans-dodec-2-enoyl-ACPNAD+ oxidoreductase (A-specific) (EC 1.3.1.9), encoded by WUU_RS12170. MetaNetX MNXR27710.
- 10-methyl-dodecanoyl-ACP + H+ + Malonyl-[acyl-carrier protein] -> 12-methyl-3-oxo-tetra-decanoyl-ACP + acyl carrier protein + CO2 in the cytosol. 10-methyl-dodecanoyl-ACPmalonyl-[acyl-carrier-protein] C-acyltransferase (decarboxylating) (EC 2.3.1.41), encoded by WUU_RS12035 and WUU_RS12040. MetaNetX MNXR47558.
- 12-methyl-3-oxo-tetra-decanoyl-ACP + H+ + NADPH <-> 12-methyl-3-hydroxy-tetra-decanoyl-ACP + NADP+ in the cytosol. 12-methyl-3-oxo-tetra-decanoyl-ACPNADP+ oxidoreductase (EC 1.1.1.100), encoded by WUU_RS13435. MetaNetX MNXR27650.
- 12-methyl-3-hydroxy-tetra-decanoyl-ACP -> 12-methyl-trans-tetra-dec-2-enoyl-ACP + H2O in the cytosol. 12-methyl-3-hydroxy-tetra-decanoyl-ACP hydro-lyase (EC 4.2.1.59), no gene assigned. MetaNetX MNXR27651.
- 12-methyl-trans-tetra-dec-2-enoyl-ACP + H+ + NADH -> 12-methyl-tetra-decanoyl-ACP + NAD+ in the cytosol. 12-methyl-trans-tetra-dec-2-enoyl-ACPNAD+ oxidoreductase (A-specific) (EC 1.3.1.9), encoded by WUU_RS12170. MetaNetX MNXR27711.
- 12-methyl-tetra-decanoyl-ACP + H+ + Malonyl-[acyl-carrier protein] -> 14-methyl-3-oxo-hexa-decanoyl-ACP + acyl carrier protein + CO2 in the cytosol. 12-methyl-tetra-decanoyl-ACPmalonyl-[acyl-carrier-protein] C-acyltransferase (decarboxylating) (EC 2.3.1.41), encoded by WUU_RS12040 and WUU_RS12035. MetaNetX MNXR47559.
- 14-methyl-3-oxo-hexa-decanoyl-ACP + H+ + NADPH <-> 14-methyl-3-hydroxy-hexa-decanoyl-ACP + NADP+ in the cytosol. 14-methyl-3-oxo-hexa-decanoyl-ACPNADP+ oxidoreductase (EC 1.1.1.100), encoded by WUU_RS13435. MetaNetX MNXR27654.
- 14-methyl-3-hydroxy-hexa-decanoyl-ACP -> 14-methyl-trans-hexa-dec-2-enoyl-ACP + H2O in the cytosol. 14-methyl-3-hydroxy-hexa-decanoyl-ACP hydro-lyase (EC 4.2.1.59), no gene assigned. MetaNetX MNXR27655.
- 14-methyl-trans-hexa-dec-2-enoyl-ACP + H+ + NADH -> 14-methyl-hexa-decanoyl-ACP + NAD+ in the cytosol. 14-methyl-trans-hexa-dec-2-enoyl-ACPNAD+ oxidoreductase (A-specific) (EC 1.3.1.9), encoded by WUU_RS12170. MetaNetX MNXR27712.
- H+ + NADH + trans-Oct-2-enoyl-CoA -> NAD+ + Octanoyl-CoA (n-C8:0CoA) in the cytosol. acyl-CoA dehydrogenase (octanoyl-CoA), reversed (EC 1.3.8.7, 1.3.8.8), encoded by WUU_RS06100. MetaNetX MNXR415.
- trans-Dec-2-enoyl-CoA + H+ + NADH -> Decanoyl-CoA (n-C10:0CoA) + NAD+ in the cytosol. acyl-CoA dehydrogenase (decanoyl-CoA), reversed (EC 1.3.8.7, 1.3.8.8), encoded by WUU_RS06100. MetaNetX MNXR417.
- trans-Dodec-2-enoyl-CoA + H+ + NADH -> Dodecanoyl-CoA (n-C12:0CoA) + NAD+ in the cytosol. acyl-CoA dehydrogenase (dodecanoyl-CoA), reversed (EC 1.3.8.7, 1.3.8.8), encoded by WUU_RS06100. MetaNetX MNXR419.
- H+ + NADH + trans-Tetradec-2-enoyl-CoA -> NAD+ + Tetradecanoyl-CoA (n-C14:0CoA) in the cytosol. acyl-CoA dehydrogenase (tetradecanoyl-CoA), reversed (EC 1.3.8.7, 1.3.8.8), encoded by WUU_RS06100. MetaNetX MNXR421.
- H+ + trans-Hexadec-2-enoyl-CoA + NADH -> NAD+ + Palmitoyl-CoA (n-C16:0CoA) in the cytosol. acyl-CoA dehydrogenase (hexadecanoyl-CoA), irreversible (EC 1.3.8.7, 1.3.8.8), encoded by WUU_RS06100. MetaNetX MNXR423.
- 10-methyl-trans-undec-2-enoyl-ACP + H+ + NADH -> 10-methyl-undecanoyl-ACP + NAD+ in the cytosol. 10-methyl-trans-undec-2-enoyl-ACPNAD+ oxidoreductase (A-specific) (EC 1.3.1.9), encoded by WUU_RS12170. MetaNetX MNXR27722.
- 10-methyl-undecanoyl-ACP + H+ + Malonyl-[acyl-carrier protein] -> 12-methyl-3-oxo-tridecanoyl-ACP + acyl carrier protein + CO2 in the cytosol. 10-methyl-undecanoyl-ACPmalonyl-[acyl-carrier-protein] C-acyltransferase (decarboxylating) (EC 2.3.1.41), encoded by WUU_RS12040 and WUU_RS12035. MetaNetX MNXR47572.
- 12-methyl-3-oxo-tridecanoyl-ACP + H+ + NADPH <-> 12-methyl-3-hydroxy-tridecanoyl-ACP + NADP+ in the cytosol. 12-methyl-3-oxo-tridecanoyl-ACPNADP+ oxidoreductase (EC 1.1.1.100), encoded by WUU_RS13435. MetaNetX MNXR27700.
- 12-methyl-trans-tridec-2-enoyl-ACP + H+ + NADH -> 12-methyl-tridecanoyl-ACP + NAD+ in the cytosol. 12-methyl-trans-tridec-2-enoyl-ACPNAD+ oxidoreductase (A-specific) (EC 1.3.1.9), encoded by WUU_RS12170. MetaNetX MNXR27723.
- 12-methyl-tridecanoyl-ACP + H+ + Malonyl-[acyl-carrier protein] -> 14-methyl-3-oxo-pentadecanoyl-ACP + acyl carrier protein + CO2 in the cytosol. 12-methyl-tridecanoyl-ACPmalonyl-[acyl-carrier-protein] C-acyltransferase (decarboxylating) (EC 2.3.1.41), encoded by WUU_RS12035 and WUU_RS12040. MetaNetX MNXR47573.
- 14-methyl-3-oxo-pentadecanoyl-ACP + H+ + NADPH <-> 14-methyl-3-hydroxy-pentadecanoyl-ACP + NADP+ in the cytosol. 14-methyl-3-oxo-pentadecanoyl-ACPNADP+ oxidoreductase (EC 1.1.1.100), encoded by WUU_RS13435. MetaNetX MNXR27704.
- 14-methyl-trans-pentadec-2-enoyl-ACP + H+ + NADH -> 14-methyl-pentadecanoyl-ACP + NAD+ in the cytosol. 14-methyl-trans-pentadec-2-enoyl-ACPNAD+ oxidoreductase (A-specific) (EC 1.3.1.9), encoded by WUU_RS12170. MetaNetX MNXR27724.
- 4-methyl-trans-pent-2-enoyl-ACP + H+ + NADH -> 4-methyl-pentanoyl-ACP + NAD+ in the cytosol. 4-methyl-trans-pent-2-enoyl-ACPNAD+ oxidoreductase (A-specific) (EC 1.3.1.9), encoded by WUU_RS12170. MetaNetX MNXR27719.
- 4-methyl-pentanoyl-ACP + H+ + Malonyl-[acyl-carrier protein] -> 6-methyl-3-oxo-heptanoyl-ACP + acyl carrier protein + CO2 in the cytosol. 4-methyl-pentanoyl-ACPmalonyl-[acyl-carrier-protein] C-acyltransferase (decarboxylating) (EC 2.3.1.41), encoded by WUU_RS12035 and WUU_RS12040. MetaNetX MNXR47569.
- 6-methyl-3-oxo-heptanoyl-ACP + H+ + NADPH <-> 6-methyl-3-hydroxy-heptanoyl-ACP + NADP+ in the cytosol. 6-methyl-3-oxo-heptanoyl-ACPNADP+ oxidoreductase (EC 1.1.1.100), encoded by WUU_RS13435. MetaNetX MNXR27688.
- 6-methyl-trans-hept-2-enoyl-ACP + H+ + NADH -> 6-methyl-heptanoyl-ACP + NAD+ in the cytosol. 6-methyl-trans-hept-2-enoyl-ACPNAD+ oxidoreductase (A-specific) (EC 1.3.1.9), encoded by WUU_RS12170. MetaNetX MNXR27720.
- 6-methyl-heptanoyl-ACP + H+ + Malonyl-[acyl-carrier protein] -> 8-methyl-3-oxo-nonanoyl-ACP + acyl carrier protein + CO2 in the cytosol. 6-methyl-heptanoyl-ACPmalonyl-[acyl-carrier-protein] C-acyltransferase (decarboxylating) (EC 2.3.1.41), encoded by WUU_RS12040 and WUU_RS12035. MetaNetX MNXR47570.
- 8-methyl-3-oxo-nonanoyl-ACP + H+ + NADPH <-> 8-methyl-3-hydroxy-nonanoyl-ACP + NADP+ in the cytosol. 8-methyl-3-oxo-nonanoyl-ACPNADP+ oxidoreductase (EC 1.1.1.100), encoded by WUU_RS13435. MetaNetX MNXR27692.
- 8-methyl-trans-non-2-enoyl-ACP + H+ + NADH -> 8-methyl-nonanoyl-ACP + NAD+ in the cytosol. 8-methyl-trans-non-2-enoyl-ACPNAD+ oxidoreductase (A-specific) (EC 1.3.1.9), encoded by WUU_RS12170. MetaNetX MNXR27721.
- 8-methyl-nonanoyl-ACP + H+ + Malonyl-[acyl-carrier protein] -> 10-methyl-3-oxo-undecanoyl-ACP + acyl carrier protein + CO2 in the cytosol. 8-methyl-nonanoyl-ACPmalonyl-[acyl-carrier-protein] C-acyltransferase (decarboxylating) (EC 2.3.1.41), encoded by WUU_RS12035 and WUU_RS12040. MetaNetX MNXR47571.
- 10-methyl-3-oxo-undecanoyl-ACP + H+ + NADPH <-> 10-methyl-3-hydroxy-undecanoyl-ACP + NADP+ in the cytosol. 10-methyl-3-oxo-undecanoyl-ACPNADP+ oxidoreductase (EC 1.1.1.100), encoded by WUU_RS13435. MetaNetX MNXR27696.
- 2-methylcrotonoyl-CoA(4-) + H2O <-> (2S,3S)-3-hydroxy-2-methylbutanoyl-CoA(4-) in the cytosol. 2-Methylprop-2-enoyl-CoA (2-Methylbut-2-enoyl-CoA) (EC 4.2.1.17), encoded by WUU_RS04955. MetaNetX MNXR1873.
- (2S,3S)-3-hydroxy-2-methylbutanoyl-CoA(4-) + NAD+ <-> 2-methylacetoacetyl-CoA(4-) + H+ + NADH in the cytosol. 3-hydroxyacyl-CoA dehydrogenase (2-Methylacetoacetyl-CoA) (EC 1.1.1.35), encoded by WUU_RS04955 and (WUU_RS06405 or WUU_RS04955). MetaNetX MNXR2909.
- ATP + CoA + tetradecanoate (n-C14:0) -> AMP + Diphosphate + Tetradecanoyl-CoA (n-C14:0CoA) in the cytosol. Fatty-Acid- Coenzyme A Ligase (Tetradecanoate) (EC 6.2.1.3), encoded by WUU_RS10245 or WUU_RS04695 or WUU_RS04965.
- ATP + CoA + Hexadecanoate (n-C16:0) -> AMP + Palmitoyl-CoA (n-C16:0CoA) + Diphosphate in the cytosol. C160 Fatty Acid Activation (EC 6.2.1.3), encoded by WUU_RS10245 or WUU_RS04695 or WUU_RS04965.
- ATP + CoA + Hexadecenoate (n-C16:1) <-> AMP + Hexadecenoyl-CoA (n-C16:1CoA) + Diphosphate in the cytosol. Fatty-Acid- Coenzyme A Ligase (Hexadecenoate), encoded by WUU_RS04695 or WUU_RS10245 or WUU_RS04965. MetaNetX MNXR99156.
- ATP + CoA + octadecanoate (n-C18:0) -> AMP + Diphosphate + Stearoyl-CoA (n-C18:0CoA) in the cytosol. C180 Fatty Acid Activation (EC 6.2.1.3), encoded by WUU_RS04965 or WUU_RS10245 or WUU_RS04695.
- ATP + CoA + octadecenoate (n-C18:1) -> AMP + Octadecenoyl-CoA (n-C18:1CoA) + Diphosphate in the cytosol. C181 Fatty Acid Activation (EC 6.2.1.3), encoded by WUU_RS10245 or WUU_RS04695 or WUU_RS04965.
- ATP + CoA + Fatty acid (Anteiso-C15:0) <-> fa4coa,Anteiso-C15:0 CoA Anteisopentadecanoyl-CoA + AMP + Diphosphate in the cytosol. fatty-acid--CoA ligase (ANTEISO15) (EC 6.2.1.3), encoded by WUU_RS04965 or WUU_RS04695 or WUU_RS10245. MetaNetX MNXR27602.
- ATP + CoA + Fatty acid (Anteiso-C17:0) <-> fa12coa,Anteiso-C17:0 CoA Anteisoheptadecanoyl-CoA + AMP + Diphosphate in the cytosol. fatty-acid--CoA ligase (ANTEISO17) (EC 6.2.1.3), encoded by WUU_RS04695 or WUU_RS10245 or WUU_RS04965. MetaNetX MNXR27605.
- ATP + CoA + Fatty acid (Iso-C14:0) <-> AMP + fa1coa,Iso-C14:0 CoA Isotetradecanoyl-CoA + Diphosphate in the cytosol. fatty-acid--CoA ligase (ISO14) (EC 6.2.1.3), encoded by WUU_RS04965 or WUU_RS04695 or WUU_RS10245. MetaNetX MNXR27601.
- ATP + CoA + Fatty acid (Iso-C15:0) <-> AMP + fa3coa,Iso-C15:0 CoA Isopentadecanoyl-CoA + Diphosphate in the cytosol. fatty-acid--CoA ligase (ISO15) (EC 6.2.1.3), encoded by WUU_RS04965 or WUU_RS04695 or WUU_RS10245. MetaNetX MNXR27603.
- ATP + CoA + Fatty acid (iso-C16:0) <-> AMP + fa6coa,Iso-C16:0 CoA Isohexadecanoyl-CoA + Diphosphate in the cytosol. fatty-acid--CoA ligase (ISO16) (EC 6.2.1.3), encoded by WUU_RS04695 or WUU_RS10245 or WUU_RS04965. MetaNetX MNXR27604.
- ATP + CoA + Fatty acid (Iso-C17:0) <-> AMP + fa11coa, Iso-C17:0 CoA Isoheptadecanoyl-CoA + Diphosphate in the cytosol. fatty-acid--CoA ligase (ISO17) (EC 6.2.1.3), encoded by WUU_RS04965 or WUU_RS04695 or WUU_RS10245. MetaNetX MNXR27606.
- Acetoacetyl-CoA + H+ + NADH <-> (S)-3-hydroxybutanoyl-CoA(4-) + NAD+ in the cytosol. 3-hydroxyacyl-CoA dehydrogenase (acetoacetyl-CoA) (EC 1.1.1.35), encoded by WUU_RS04955 and (WUU_RS04955 or WUU_RS06405). MetaNetX MNXR2899.
- 3-Oxohexanoyl-CoA + H+ + NADH <-> (S)-3-Hydroxyhexanoyl-CoA + NAD+ in the cytosol. 3-hydroxyacyl-CoA dehydrogenase (3-oxohexanoyl-CoA) (EC 1.1.1.35), encoded by (WUU_RS04955 or WUU_RS06405) and WUU_RS04955. MetaNetX MNXR2901.
- 3-Oxooctanoyl-CoA + H+ + NADH <-> (S)-3-Hydroxyoctanoyl-CoA + NAD+ in the cytosol. 3-hydroxyacyl-CoA dehydrogenase (3-oxooctanoyl-CoA) (EC 1.1.1.35), encoded by (WUU_RS06405 or WUU_RS04955) and WUU_RS04955. MetaNetX MNXR2902.
- 3-Oxodecanoyl-CoA + H+ + NADH <-> (S)-3-Hydroxydecanoyl-CoA + NAD+ in the cytosol. 3-hydroxyacyl-CoA dehydrogenase (3-oxodecanoyl-CoA) (EC 1.1.1.35), encoded by WUU_RS04955 and (WUU_RS06405 or WUU_RS04955). MetaNetX MNXR2903.
- 3-Oxododecanoyl-CoA + H+ + NADH <-> (S)-3-Hydroxydodecanoyl-CoA + NAD+ in the cytosol. 3-hydroxyacyl-CoA dehydrogenase (3-oxododecanoyl-CoA) (EC 1.1.1.35), encoded by (WUU_RS04955 or WUU_RS06405) and WUU_RS04955. MetaNetX MNXR2904.
- 3-Oxotetradecanoyl-CoA + H+ + NADH <-> (S)-3-Hydroxytetradecanoyl-CoA + NAD+ in the cytosol. 3-hydroxyacyl-CoA dehydrogenase (3-oxotetradecanoyl-CoA) (EC 1.1.1.35), encoded by (WUU_RS06405 or WUU_RS04955) and WUU_RS04955. MetaNetX MNXR2905.
- 3-oxopalmitoyl-CoA(4-) + H+ + NADH <-> (S)-3-Hydroxyhexadecanoyl-CoA + NAD+ in the cytosol. 3-hydroxyacyl-CoA dehydrogenase (3-oxohexadecanoyl-CoA) (EC 1.1.1.35), encoded by (WUU_RS06405 or WUU_RS04955) and WUU_RS04955. MetaNetX MNXR2906.
- (3S)-3-Hydroxyadipyl-CoA + NAD+ -> H+ + NADH + 3-Oxoadipyl-CoA in the cytosol. 3-hydroxyadipyl-CoA dehydrogenase (NADH) (EC 1.1.1.35), encoded by WUU_RS04955 and (WUU_RS06405 or WUU_RS04955). MetaNetX MNXR60328.
- Acetyl-ACP + H+ + Malonyl-[acyl-carrier protein] -> acyl carrier protein + Acetoacetyl-ACP + CO2 in the cytosol. beta-ketoacyl-ACP synthase (EC 2.3.1.41), encoded by WUU_RS12040 and WUU_RS12035. MetaNetX MNXR83172.
- Acetoacetyl-ACP + H+ + NADPH <-> (3R)-3-Hydroxyacyl-[acyl-carrier protein] + NADP+ in the cytosol. 3-oxoacyl-[acyl-carrier-protein] reductase (n-C4:0) (EC 1.1.1.100), encoded by WUU_RS13435. MetaNetX MNXR74285.
- (3R)-3-Hydroxyacyl-[acyl-carrier protein] -> But-2-enoyl-[acyl-carrier protein] + H2O in the cytosol. 3-hydroxyacyl-[acyl-carrier-protein] dehydratase (n-C4:0) (EC 4.2.1.59), no gene assigned. MetaNetX MNXR71008.
- But-2-enoyl-[acyl-carrier protein] + H+ + NADH -> Butyryl-ACP (n-C4:0ACP) + NAD+ in the cytosol. enoyl-[acyl-carrier-protein] reductase (NADH) (n-C4:0) (EC 1.3.1.9), encoded by WUU_RS12170.
- Butyryl-ACP (n-C4:0ACP) + H+ + Malonyl-[acyl-carrier protein] -> 3-Oxohexanoyl-[acyl-carrier protein] + acyl carrier protein + CO2 in the cytosol. 3-oxoacyl-[acyl-carrier-protein] synthase (n-C6:0) (EC 2.3.1.41), encoded by WUU_RS12035 and WUU_RS12040. MetaNetX MNXR81385.
- 3-Oxohexanoyl-[acyl-carrier protein] + H+ + NADPH <-> (R)-3-Hydroxyhexanoyl-[acyl-carrier protein] + NADP+ in the cytosol. 3-oxoacyl-[acyl-carrier-protein] reductase (n-C6:0) (EC 1.1.1.100), encoded by WUU_RS13435. MetaNetX MNXR68190.
- (R)-3-Hydroxyhexanoyl-[acyl-carrier protein] -> H2O + trans-Hex-2-enoyl-[acyl-carrier protein] in the cytosol. 3-hydroxyacyl-[acyl-carrier-protein] dehydratase (n-C6:0) (EC 4.2.1.59), no gene assigned. MetaNetX MNXR68177.
- H+ + NADH + trans-Hex-2-enoyl-[acyl-carrier protein] -> Hexanoyl-ACP (n-C6:0ACP) + NAD+ in the cytosol. enoyl-[acyl-carrier-protein] reductase (NADH) (n-C6:0) (EC 1.3.1.9), encoded by WUU_RS12170. MetaNetX MNXR68780.
- H+ + Hexanoyl-ACP (n-C6:0ACP) + Malonyl-[acyl-carrier protein] -> 3-Oxooctanoyl-[acyl-carrier protein] + acyl carrier protein + CO2 in the cytosol. 3-oxoacyl-[acyl-carrier-protein] synthase (n-C8:0) (EC 2.3.1.41), encoded by WUU_RS12040 and WUU_RS12035. MetaNetX MNXR81386.
- 3-Oxooctanoyl-[acyl-carrier protein] + H+ + NADPH <-> (R)-3-Hydroxyoctanoyl-[acyl-carrier protein] + NADP+ in the cytosol. 3-oxoacyl-[acyl-carrier-protein] reductase (n-C8:0) (EC 1.1.1.100), encoded by WUU_RS13435. MetaNetX MNXR68191.
- (R)-3-Hydroxyoctanoyl-[acyl-carrier protein] -> H2O + trans-Oct-2-enoyl-[acyl-carrier protein] in the cytosol. 3-hydroxyacyl-[acyl-carrier-protein] dehydratase (n-C8:0) (EC 4.2.1.59), no gene assigned. MetaNetX MNXR68178.
- H+ + NADH + trans-Oct-2-enoyl-[acyl-carrier protein] -> NAD+ + Octanoyl-ACP (n-C8:0ACP) in the cytosol. enoyl-[acyl-carrier-protein] reductase (NADH) (n-C8:0) (EC 1.3.1.9), encoded by WUU_RS12170. MetaNetX MNXR68782.
- H+ + Malonyl-[acyl-carrier protein] + Octanoyl-ACP (n-C8:0ACP) -> 3-Oxodecanoyl-[acyl-carrier protein] + acyl carrier protein + CO2 in the cytosol. 3-oxoacyl-[acyl-carrier-protein] synthase (n-C10:0) (EC 2.3.1.41), encoded by WUU_RS12035 and WUU_RS12040. MetaNetX MNXR81380.
- 3-Oxodecanoyl-[acyl-carrier protein] + H+ + NADPH <-> (R)-3-Hydroxydecanoyl-[acyl-carrier protein] + NADP+ in the cytosol. 3-oxoacyl-[acyl-carrier-protein] reductase (n-C10:0) (EC 1.1.1.100), encoded by WUU_RS13435. MetaNetX MNXR68183.
- (R)-3-Hydroxydecanoyl-[acyl-carrier protein] -> H2O + trans-Dec-2-enoyl-[acyl-carrier protein] in the cytosol. 3-hydroxyacyl-[acyl-carrier-protein] dehydratase (n-C10:0) (EC 4.2.1.59), no gene assigned. MetaNetX MNXR68167.
- H+ + NADH + trans-Dec-2-enoyl-[acyl-carrier protein] -> Decanoyl-ACP (n-C10:0ACP) + NAD+ in the cytosol. enoyl-[acyl-carrier-protein] reductase (NADH) (n-C10:0) (EC 1.3.1.9), encoded by WUU_RS12170. MetaNetX MNXR68768.
- Decanoyl-ACP (n-C10:0ACP) + H+ + Malonyl-[acyl-carrier protein] -> 3-Oxododecanoyl-[acyl-carrier protein] + acyl carrier protein + CO2 in the cytosol. 3-oxoacyl-[acyl-carrier-protein] synthase (n-C12:0) (EC 2.3.1.41), encoded by WUU_RS12035 and WUU_RS12040. MetaNetX MNXR81381.
- 3-Oxododecanoyl-[acyl-carrier protein] + H+ + NADPH <-> (R)-3-Hydroxydodecanoyl-[acyl-carrier protein] + NADP+ in the cytosol. 3-oxoacyl-[acyl-carrier-protein] reductase (n-C12:0) (EC 1.1.1.100), encoded by WUU_RS13435. MetaNetX MNXR68184.
- (R)-3-Hydroxydodecanoyl-[acyl-carrier protein] -> H2O + trans-Dodec-2-enoyl-[acyl-carrier protein] in the cytosol. 3-hydroxyacyl-[acyl-carrier-protein] dehydratase (n-C12:0) (EC 4.2.1.59), no gene assigned. MetaNetX MNXR68168.
- H+ + NADH + trans-Dodec-2-enoyl-[acyl-carrier protein] -> Dodecanoyl-ACP (n-C12:0ACP) + NAD+ in the cytosol. enoyl-[acyl-carrier-protein] reductase (NADH) (n-C12:0) (EC 1.3.1.9), encoded by WUU_RS12170. MetaNetX MNXR68770.
- Dodecanoyl-ACP (n-C12:0ACP) + H+ + Malonyl-[acyl-carrier protein] -> 3-Oxotetradecanoyl-[acyl-carrier protein] + acyl carrier protein + CO2 in the cytosol. 3-oxoacyl-[acyl-carrier-protein] synthase (n-C14:0) (EC 2.3.1.41), encoded by WUU_RS12040 and WUU_RS12035. MetaNetX MNXR81382.
- 3-Oxotetradecanoyl-[acyl-carrier protein] + H+ + NADPH <-> (R)-3-Hydroxytetradecanoyl-[acyl-carrier protein] + NADP+ in the cytosol. 3-oxoacyl-[acyl-carrier-protein] reductase (n-C14:0) (EC 1.1.1.100), encoded by WUU_RS13435. MetaNetX MNXR68185.
- (R)-3-Hydroxytetradecanoyl-[acyl-carrier protein] -> H2O + trans-Tetradec-2-enoyl-[acyl-carrier protein] in the cytosol. 3-hydroxyacyl-[acyl-carrier-protein] dehydratase (n-C14:0) (EC 4.2.1.59), no gene assigned. MetaNetX MNXR68170.
- H+ + NADH + trans-Tetradec-2-enoyl-[acyl-carrier protein] -> Myristoyl-ACP (n-C14:0ACP) + NAD+ in the cytosol. enoyl-[acyl-carrier-protein] reductase (NADH) (n-C14:0) (EC 1.3.1.9), encoded by WUU_RS12170. MetaNetX MNXR68773.
- H+ + Malonyl-[acyl-carrier protein] + Myristoyl-ACP (n-C14:0ACP) -> 3-Oxohexadecanoyl-[acyl-carrier protein] + acyl carrier protein + CO2 in the cytosol. 3-oxoacyl-[acyl-carrier-protein] synthase (n-C16:0) (EC 2.3.1.41), encoded by WUU_RS12035 and WUU_RS12040. MetaNetX MNXR81383.
- 3-Oxohexadecanoyl-[acyl-carrier protein] + H+ + NADPH <-> R-3-hydroxypalmitoyl-[acyl-carrier protein] + NADP+ in the cytosol. 3-oxoacyl-[acyl-carrier-protein] reductase (n-C16:0) (EC 1.1.1.100), encoded by WUU_RS13435. MetaNetX MNXR68186.
- R-3-hydroxypalmitoyl-[acyl-carrier protein] -> H2O + trans-Hexadec-2-enoyl-[acyl-carrier protein] in the cytosol. 3-hydroxyacyl-[acyl-carrier-protein] dehydratase (n-C16:0) (EC 4.2.1.59), no gene assigned. MetaNetX MNXR68172.
- H+ + NADH + trans-Hexadec-2-enoyl-[acyl-carrier protein] -> NAD+ + Palmitoyl-ACP (n-C16:0ACP) in the cytosol. enoyl-[acyl-carrier-protein] reductase (NADH) (n-C16:0) (EC 1.3.1.9), encoded by WUU_RS12170. MetaNetX MNXR74372.
- H+ + Malonyl-[acyl-carrier protein] + Palmitoyl-ACP (n-C16:0ACP) -> 3-Oxooctadecanoyl-[acyl-carrier protein] + acyl carrier protein + CO2 in the cytosol. 3-oxoacyl-[acyl-carrier-protein] synthase (n-C18:0) (EC 2.3.1.41), encoded by WUU_RS12040 and WUU_RS12035. MetaNetX MNXR79893.
- 3-Oxooctadecanoyl-[acyl-carrier protein] + H+ + NADPH <-> (R)-3-Hydroxyoctadecanoyl-[acyl-carrier protein] + NADP+ in the cytosol. 3-oxoacyl-[acyl-carrier-protein] reductase (n-C18:0) (EC 1.1.1.100), encoded by WUU_RS13435. MetaNetX MNXR27735.
- (R)-3-Hydroxyoctadecanoyl-[acyl-carrier protein] -> H2O + trans-octadec-2-enoyl-[acyl-carrier protein] in the cytosol. 3-hydroxyacyl-[acyl-carrier-protein] dehydratase (n-C18:0) (EC 4.2.1.59), no gene assigned. MetaNetX MNXR27736.
- H+ + NADH + trans-octadec-2-enoyl-[acyl-carrier protein] -> NAD+ + Octadecanoyl-ACP (n-C18:0ACP) in the cytosol. enoyl-[acyl-carrier-protein] reductase (NADH) (n-C18:0) (EC 1.3.1.9), encoded by WUU_RS12170. MetaNetX MNXR27738.

Genes: WUU_RS13435, WUU_RS12035, WUU_RS12040, WUU_RS06100, WUU_RS12170, WUU_RS04955, WUU_RS10245, WUU_RS04695, WUU_RS04965, WUU_RS06405